A KEGG organism pathway
Organism: Bacillus subtilis PY79 (Prokaryotes > Bacteria > Bacilli > Bacillus)
Genes are placed on KEGG's reference pathway by orthology. The organism may not use every step.
Only part of this genome's gene assignments is listed here.

[Reactions]
L-Asparagine => L-Aspartate. L-Asparagine + H2O <=> L-Aspartate + Ammonia (R00485, EC 3.5.1.1). Catalysed by L-asparaginase: U712_01390, U712_11475.
3-Cyano-L-alanine => gamma-Glutamyl-beta-cyanoalanine. 3-Cyano-L-alanine + L-Glutamate <=> gamma-Glutamyl-beta-cyanoalanine + H2O (R03970, EC 2.3.2.2). Catalysed by gamma-glutamyltranspeptidase / glutathione hydrolase: U712_09690, U712_18120.
3-Aminopropiononitrile => gamma-Glutamyl-beta-aminopropiononitrile. 3-Aminopropiononitrile + L-Glutamate <=> gamma-Glutamyl-beta-aminopropiononitrile + H2O (R03971, EC 2.3.2.2). Catalysed by gamma-glutamyltranspeptidase / glutathione hydrolase: U712_09690, U712_18120.
Glycine <=> L-Serine. 5,10-Methylenetetrahydrofolate + Glycine + H2O <=> Tetrahydrofolate + L-Serine (R00945, EC 2.1.2.1). Catalysed by glycine hydroxymethyltransferase: U712_18575.

Name of this pathway: Cyanoamino acid metabolism - Bacillus subtilis PY79
KEGG pathway bsp00460
Class: Metabolism > Metabolism of other amino acids
